AGORA2 Staphylococcus aureus M1521: Thiamine metabolism
Organism: Staphylococcus aureus M1521
12 reactions and 9 genes.

1. 4-amino-5-hydroxymethyl-2-methylpyrimidine synthetase (AHMMPS)
   5-amino-1-(5-phospho-D-ribosyl)imidazole + H2O → 4-Amino-5-hydroxymethyl-2-methylpyrimidine + glycolaldehyde + 0.5 O2 + phosphate  (cytosol)
   MetaNetX MNXR80464

2. hydroxymethylpyrimidine kinase (ATP) (HMPK1), EC 2.7.1.49
   4-Amino-5-hydroxymethyl-2-methylpyrimidine + ATP → 4-Amino-2-methyl-5-phosphomethylpyrimidine + ADP + H+  (cytosol)
   Genes: UEE_RS12460
   MetaNetX MNXR2985

3. phosphomethylpyrimidine kinase (PMPK), EC 2.7.4.7
   4-Amino-2-methyl-5-phosphomethylpyrimidine + ATP → 2-Methyl-4-amino-5-hydroxymethylpyrimidine diphosphate + ADP  (cytosol)
   Genes: 1158499.3.1666_18.peg
   MetaNetX MNXR69768

4. thiamine-phosphate diphosphorylase (TMPPP), EC 2.5.1.3
   2-Methyl-4-amino-5-hydroxymethylpyrimidine diphosphate + 4-Methyl-5-(2-phosphoethyl)-thiazole + H+ → Diphosphate + Thiamin monophosphate  (cytosol)
   Genes: UEE_RS12450
   MetaNetX MNXR55960

5. Thiamin Phosphatase (THMP), EC 3.1.3.1, 3.1.3.100, 3.1.3.2
   H2O + Thiamin monophosphate → phosphate + Thiamin  (cytosol)
   KEGG R02135; MetaNetX MNXR104823

6. Thiamin Pyrophosphokinase (Ec 2.7.6.2) (TMDPK)
   ATP + Thiamin → AMP + H+ + Thiamine diphosphate  (cytosol)
   Genes: UEE_RS07715
   KEGG R00619; MetaNetX MNXR104886

7. thiaminase (TMN), EC 3.5.99.2
   H2O + Thiamin → 4-Amino-5-hydroxymethyl-2-methylpyrimidine + 4-Methyl-5-(2-hydroxyethyl)-thiazole + H+  (cytosol)
   Genes: UEE_RS12465
   MetaNetX MNXR5106

8. hydroxyethylthiazole kinase (HETZK), EC 2.7.1.50
   4-Methyl-5-(2-hydroxyethyl)-thiazole + ATP → 4-Methyl-5-(2-phosphoethyl)-thiazole + ADP + H+  (cytosol)
   Genes: UEE_RS12455
   MetaNetX MNXR2946

9. Thiamine-phosphate diphosphorylase (TMPPP_1)
   2-Methyl-4-amino-5-hydroxymethylpyrimidine diphosphate + 4-Methyl-5-[2-(phosphonooxy)ethyl]-1,3-thiazole-2-carboxylate + 2 H+ ⇌ CO2 + Diphosphate + Thiamin monophosphate  (cytosol)
   Genes: 1158499.3.1664_5.peg

10. 4-amino-2-methyl-5-phosphomethylpyrimidine synthetase (AMPMS2)
   5-amino-1-(5-phospho-D-ribosyl)imidazole + H2O + NAD+ → 4-Amino-2-methyl-5-phosphomethylpyrimidine + 2 Formate + 3 H+ + NADH  (cytosol)
   MetaNetX MNXR68362

11. tRNA uracil 4-sulfurtransferase (THII)
   Adenylyl-[ThiS protein] + S-sulfanylcysteine-[IscS protein] + NADPH ⇌ AMP + HS-[IscS protein] + NADP+ + Thiocarboxy-[ThiS protein]  (cytosol)
   Genes: 1158499.3.1305_21.peg

12. thiazole phosphate synthesis (THZPSN)
   ATP + L-cysteine + 1-deoxy-D-xylulose 5-phosphate + L-tyrosine → 4-Hydroxy-benzyl alcohol + 4-Methyl-5-(2-phosphoethyl)-thiazole + L-alanine + AMP + CO2 + H2O + H+ + Diphosphate  (cytosol)
   Genes: unknown genes and UEE_RS09975
   MetaNetX MNXR69971

Genes: UEE_RS12455, UEE_RS12460, 1158499.3.1666_18.peg, 1158499.3.1305_21.peg, UEE_RS09975, UEE_RS07715, UEE_RS12465, UEE_RS12450, 1158499.3.1664_5.peg